One subsystem of S80_minglc_871_04-11-2021 (andreas-wagner-uzh/community-assembly-2022), a genome-scale metabolic model of an organism or community that the file does not name: 3 reactions.
The model file names no subsystems; reactions are grouped by the subsystem or pathway that their identifiers have in BiGG, VMH, KEGG or MetaCyc, so a group may be only a fragment of its pathway.

1. 4-Hydroxy-2-oxohexanoate hydro-lyase
   H2O + 2-Hydroxy-cis-hex-2,4-dienoate -> 4-Hydroxy-2-oxohexanoate  (cytosol)

2. 4-hydroxy-2-oxopentanoate aldolase(p-xylene)
   4-Hydroxy-2-oxohexanoate -> Pyruvate + Propanal  (cytosol)

3. 2-Hydroxy-5-methyl-cis,cis-muconate 2-Oxo-5-methyl-cis-muconate
   2-Hydroxy-5-methyl-cis,cis-muconate -> 2-Oxo-5-methyl-cis-muconate  (cytosol)

Subsystem: Xylene degradation